Path2Models BMID000000142675: Pantothenate and CoA biosynthesis
Organism: Propionibacterium propionicum (strain F0230a)
15 reactions and 14 genes.
The model assigns no subsystems; reactions are grouped by the KEGG pathway of their KEGG reaction, so a group may be only a fragment of its pathway. Arrows are two-way because the pipeline did not curate directions.

1. pyruvate:pyruvate acetaldehydetransferase (decarboxylating), EC 2.2.1.6, 4.1.3.18
   H(+) + 2 pyruvate <-> CO(2) + 2-acetyllactate  (intracellular)
   Genes: HMPREF9154_1335 or HMPREF9154_1336 or HMPREF9154_1966
   KEGG R00006, R00226

2. 2,3-Dihydroxy-3-methylbutanoate:NADP+ oxidoreductase (isomerizing), EC 1.1.1.86
   H(+) + 2-acetyllactate + NADPH <-> NADP(+) + 2,3-dihydroxy-3-methylbutanoate  (intracellular)
   Genes: HMPREF9154_1337
   KEGG R03051, R04439

3. 2,3-Dihydroxy-3-methylbutanoate hydro-lyase, EC 4.2.1.9
   2,3-dihydroxy-3-methylbutanoate <-> H2O + 3-methyl-2-oxobutanoate  (intracellular)
   Genes: HMPREF9154_1953
   KEGG R01209, R04441

4. L-Valine:2-oxoglutarate aminotransferase, EC 2.6.1.42, 2.6.1.6
   3-methyl-2-oxobutanoate + L-glutamate <-> L-valine zwitterion + 2-oxoglutarate  (intracellular)
   Genes: HMPREF9154_2147 or HMPREF9154_3102
   KEGG R01214

5. L-aspartate 1-carboxy-lyase (beta-alanine-forming), EC 4.1.1.11, 4.1.1.15
   H(+) + L-aspartate(1-) <-> CO(2) + beta-alanine zwitterion  (intracellular)
   Genes: HMPREF9154_2502
   KEGG R00489

6. N-[(R)-4'-Phosphopantothenoyl]-L-cysteine carboxy-lyase, EC 4.1.1.36
   H(+) + N-[(R)-4-phosphonatopantothenoyl]-L-cysteinate <-> CO(2) + D-pantetheine 4'-phosphate  (intracellular)
   Genes: HMPREF9154_2446
   KEGG R03269

7. ATP:pantothenate 4'-phosphotransferase, EC 2.7.1.33, 2.7.1.34
   H(+) + D-pantetheine 4'-phosphate + ADP <-> pantetheine + ATP  (intracellular)
   Genes: HMPREF9154_2176
   KEGG R02971

8. ATP:pantetheine-4'-phosphate adenylyltransferase, EC 2.7.7.3
   H(+) + ATP + D-pantetheine 4'-phosphate <-> diphosphate(3-) + 3'-dephospho-CoA(2-)  (intracellular)
   Genes: HMPREF9154_1290
   KEGG R03035

9. ATP:dephospho-CoA 3'-phosphotransferase, EC 2.7.1.24
   H(+) + CoA + ADP <-> ATP + 3'-dephospho-CoA(2-)  (intracellular)
   Genes: HMPREF9154_1897
   KEGG R00130

10. Dephospho-CoA nucleotidohydrolase, EC 3.6.1.9
   H2O + 3'-dephospho-CoA(2-) <-> 2 H(+) + AMP + D-pantetheine 4'-phosphate  (intracellular)
   Genes: HMPREF9154_1290
   KEGG R03036

11. (R)-4'-Phosphopantothenate:L-cysteine ligase, EC 6.3.2.5
   H(+) + diphosphate(3-) + AMP + N-[(R)-4-phosphonatopantothenoyl]-L-cysteinate <-> ATP + (R)-4'-phosphopantothenate + L-cysteine zwitterion  (intracellular)
   Genes: HMPREF9154_2446
   KEGG R04230

12. (R)-4'-Phosphopantothenate:L-cysteine ligase, EC 6.3.2.5
   (R)-4'-phosphopantothenate + L-cysteine zwitterion + CTP(3-) <-> H(+) + diphosphate(3-) + CMP + N-[(R)-4-phosphonatopantothenoyl]-L-cysteinate  (intracellular)
   Genes: HMPREF9154_2446
   KEGG R04231

13. ATP:pantothenate 4'-phosphotransferase, EC 2.7.1.33
   H(+) + N-[(R)-4-phosphonatopantothenoyl]-L-cysteinate + ADP <-> ATP + N-[(R)-pantothenoyl]-L-cysteinate  (intracellular)
   Genes: HMPREF9154_2176
   KEGG R04391

14. ATP:pantothenate 4'-phosphotransferase, EC 2.7.1.33
   H(+) + (R)-4'-phosphopantothenate + ADP <-> ATP + (R)-pantothenate  (intracellular)
   Genes: HMPREF9154_2176
   KEGG R03018

15. CoA:apo-[acyl-carrier-protein] pantetheinephosphotransferase, EC 2.7.8.-, 2.7.8.7
   CoA + apo-[acyl-carrier protein] <-> adenosine 3',5'-bisphosphate + holo-[acyl-carrier protein]  (intracellular)
   Genes: HMPREF9154_2173 or HMPREF9154_2838
   KEGG R01625